ROS detoxification in Enterococcus faecalis UAA905
Subsystem of AGORA2 Enterococcus faecalis UAA905, a genome-scale metabolic model of Enterococcus faecalis UAA905, version 2.01. It holds 3 reactions and 3 genes.

- 2 H+ + 2 superoxide -> Hydrogen peroxide + O2 in the cytosol. Superoxide Dismutase (EC 1.15.1.1), encoded by SCO_RS05310.
- Hydrogen peroxide + Reduced thioredoxin -> 2 H2O + Oxidized thioredoxin in the cytosol. hydrogen peroxide reductase (thioredoxin) (EC 1.11.1.7), encoded by SCO_RS10210.
- 2 Hydrogen peroxide -> 2 H2O + O2 in the cytosol. Hydrogen-Peroxide:Hydrogen-Peroxide Oxidoreductase Ec:1.11.1.6, encoded by SCO_RS10805.

Genes: SCO_RS05310, SCO_RS10210, SCO_RS10805